Fatty acid metabolism - Thiothrix unzii
KEGG pathway tun01212
Organism: Thiothrix unzii (Prokaryotes > Bacteria > other Gammaproteobacteria > Thiothrix)
Projected from a reference pathway through KEGG orthologs, so not all of it need apply to this organism.
Only part of this genome's gene assignments is listed here.
Class: Pathway map

[Fatty acid biosynthesis, elongation (module M00083, complete in this genome)]
Step 1: Acetyl-[acyl-carrier protein] + Malonyl-[acyl-carrier protein] => Acetoacetyl-[acp]. Acetyl-[acyl-carrier protein] + Malonyl-[acyl-carrier protein] <=> Acetoacetyl-[acp] + CO2 + Acyl-carrier protein (R04355, EC 2.3.1.179). Catalysed by 3-oxoacyl-[acyl-carrier-protein] synthase II: fabF (J9260_08000).
Step 2: Acetoacetyl-[acp] => (3R)-3-Hydroxybutanoyl-[acyl-carrier protein]. (3R)-3-Hydroxybutanoyl-[acyl-carrier protein] + NADP+ <=> Acetoacetyl-[acp] + NADPH + H+ (R04533, EC 1.1.1.100). Catalysed by 3-oxoacyl-[acyl-carrier protein] reductase: fabG (J9260_08010).
Step 3: (3R)-3-Hydroxybutanoyl-[acyl-carrier protein] => But-2-enoyl-[acyl-carrier protein]. (3R)-3-Hydroxybutanoyl-[acyl-carrier protein] <=> But-2-enoyl-[acyl-carrier protein] + H2O (R04428, EC 4.2.1.59). Catalysed by 3-hydroxyacyl-[acyl-carrier protein] dehydratase / trans-2-decenoyl-[acyl-carrier protein] isomerase: fabA (J9260_15820); 3-hydroxyacyl-[acyl-carrier-protein] dehydratase: fabZ (J9260_09455).
Step 4: But-2-enoyl-[acyl-carrier protein] => Butyryl-[acp]. Butyryl-[acp] + NAD+ <=> But-2-enoyl-[acyl-carrier protein] + NADH + H+ (R04429, EC 1.3.1.9). Catalysed by enoyl-[acyl-carrier protein] reductase I: J9260_02980. Alternatively: Butyryl-[acp] + NADP+ <=> But-2-enoyl-[acyl-carrier protein] + NADPH + H+ (R04430, EC 1.3.1.10). Catalysed by enoyl-[acyl-carrier protein] reductase I: J9260_02980.
Step 5: Butyryl-[acp] + Malonyl-[acyl-carrier protein] => 3-Oxohexanoyl-[acp]. Butyryl-[acp] + Malonyl-[acyl-carrier protein] <=> 3-Oxohexanoyl-[acp] + CO2 + Acyl-carrier protein (R04952, EC 2.3.1.179). Catalysed by 3-oxoacyl-[acyl-carrier-protein] synthase II: fabF.
Step 6: 3-Oxohexanoyl-[acp] => (3R)-3-Hydroxyhexanoyl-[acyl-carrier protein]. (3R)-3-Hydroxyhexanoyl-[acyl-carrier protein] + NADP+ <=> 3-Oxohexanoyl-[acp] + NADPH + H+ (R04953, EC 1.1.1.100). Catalysed by 3-oxoacyl-[acyl-carrier protein] reductase: fabG.
Step 7: (3R)-3-Hydroxyhexanoyl-[acyl-carrier protein] => trans-Hex-2-enoyl-[acp]. (3R)-3-Hydroxyhexanoyl-[acyl-carrier protein] <=> trans-Hex-2-enoyl-[acp] + H2O (R04954, EC 4.2.1.59). Catalysed by 3-hydroxyacyl-[acyl-carrier protein] dehydratase / trans-2-decenoyl-[acyl-carrier protein] isomerase: fabA; 3-hydroxyacyl-[acyl-carrier-protein] dehydratase: fabZ.
Step 8: trans-Hex-2-enoyl-[acp] => Hexanoyl-[acp]. Hexanoyl-[acp] + NAD+ <=> trans-Hex-2-enoyl-[acp] + NADH + H+ (R04955, EC 1.3.1.9). Catalysed by enoyl-[acyl-carrier protein] reductase I: J9260_02980. Alternatively: Hexanoyl-[acp] + NADP+ <=> trans-Hex-2-enoyl-[acp] + NADPH + H+ (R04956, EC 1.3.1.10). Catalysed by enoyl-[acyl-carrier protein] reductase I: J9260_02980.
Step 9: Hexanoyl-[acp] + Malonyl-[acyl-carrier protein] => 3-Oxooctanoyl-[acp]. Hexanoyl-[acp] + Malonyl-[acyl-carrier protein] <=> 3-Oxooctanoyl-[acp] + CO2 + Acyl-carrier protein (R04957, EC 2.3.1.179). Catalysed by 3-oxoacyl-[acyl-carrier-protein] synthase II: fabF.
Step 10: 3-Oxooctanoyl-[acp] => (3R)-3-Hydroxyoctanoyl-[acyl-carrier protein]. (3R)-3-Hydroxyoctanoyl-[acyl-carrier protein] + NADP+ <=> 3-Oxooctanoyl-[acp] + NADPH + H+ (R04536, EC 1.1.1.100). Catalysed by 3-oxoacyl-[acyl-carrier protein] reductase: fabG.
Step 11: (3R)-3-Hydroxyoctanoyl-[acyl-carrier protein] => trans-Oct-2-enoyl-[acp]. (3R)-3-Hydroxyoctanoyl-[acyl-carrier protein] <=> trans-Oct-2-enoyl-[acp] + H2O (R04537, EC 4.2.1.59). Catalysed by 3-hydroxyacyl-[acyl-carrier protein] dehydratase / trans-2-decenoyl-[acyl-carrier protein] isomerase: fabA; 3-hydroxyacyl-[acyl-carrier-protein] dehydratase: fabZ.
Step 12: trans-Oct-2-enoyl-[acp] => Octanoyl-[acp]. Octanoyl-[acp] + NAD+ <=> trans-Oct-2-enoyl-[acp] + NADH + H+ (R04958, EC 1.3.1.9). Catalysed by enoyl-[acyl-carrier protein] reductase I: J9260_02980. Alternatively: Octanoyl-[acp] + NADP+ <=> trans-Oct-2-enoyl-[acp] + NADPH + H+ (R04959, EC 1.3.1.10). Catalysed by enoyl-[acyl-carrier protein] reductase I: J9260_02980.
Step 13: Octanoyl-[acp] + Malonyl-[acyl-carrier protein] => 3-Oxodecanoyl-[acp]. Octanoyl-[acp] + Malonyl-[acyl-carrier protein] <=> 3-Oxodecanoyl-[acp] + CO2 + Acyl-carrier protein (R04960, EC 2.3.1.179). Catalysed by 3-oxoacyl-[acyl-carrier-protein] synthase II: fabF.
Step 14: 3-Oxodecanoyl-[acp] => (3R)-3-Hydroxydecanoyl-[acyl-carrier protein]. (3R)-3-Hydroxydecanoyl-[acyl-carrier protein] + NADP+ <=> 3-Oxodecanoyl-[acp] + NADPH (R04534, EC 1.1.1.100). Catalysed by 3-oxoacyl-[acyl-carrier protein] reductase: fabG.
Step 15: (3R)-3-Hydroxydecanoyl-[acyl-carrier protein] => trans-Dec-2-enoyl-[acp]. (3R)-3-Hydroxydecanoyl-[acyl-carrier protein] <=> trans-Dec-2-enoyl-[acp] + H2O (R04535, EC 4.2.1.59). Catalysed by 3-hydroxyacyl-[acyl-carrier protein] dehydratase / trans-2-decenoyl-[acyl-carrier protein] isomerase: fabA; 3-hydroxyacyl-[acyl-carrier-protein] dehydratase: fabZ.
Step 16: trans-Dec-2-enoyl-[acp] => Decanoyl-[acp]. Decanoyl-[acp] + NAD+ <=> trans-Dec-2-enoyl-[acp] + NADH + H+ (R04961, EC 1.3.1.9). Catalysed by enoyl-[acyl-carrier protein] reductase I: J9260_02980. Alternatively: Decanoyl-[acp] + NADP+ <=> trans-Dec-2-enoyl-[acp] + NADPH + H+ (R04962, EC 1.3.1.10). Catalysed by enoyl-[acyl-carrier protein] reductase I: J9260_02980.
Step 17: Decanoyl-[acp] + Malonyl-[acyl-carrier protein] => 3-Oxododecanoyl-[acp]. Decanoyl-[acp] + Malonyl-[acyl-carrier protein] <=> 3-Oxododecanoyl-[acp] + CO2 + Acyl-carrier protein (R04963, EC 2.3.1.179). Catalysed by 3-oxoacyl-[acyl-carrier-protein] synthase II: fabF.
Step 18: 3-Oxododecanoyl-[acp] => (3R)-3-Hydroxydodecanoyl-[acyl-carrier protein]. (3R)-3-Hydroxydodecanoyl-[acyl-carrier protein] + NADP+ <=> 3-Oxododecanoyl-[acp] + NADPH + H+ (R04964, EC 1.1.1.100). Catalysed by 3-oxoacyl-[acyl-carrier protein] reductase: fabG.
Step 19: (3R)-3-Hydroxydodecanoyl-[acyl-carrier protein] => trans-Dodec-2-enoyl-[acp]. (3R)-3-Hydroxydodecanoyl-[acyl-carrier protein] <=> trans-Dodec-2-enoyl-[acp] + H2O (R04965, EC 4.2.1.59). Catalysed by 3-hydroxyacyl-[acyl-carrier protein] dehydratase / trans-2-decenoyl-[acyl-carrier protein] isomerase: fabA; 3-hydroxyacyl-[acyl-carrier-protein] dehydratase: fabZ.
Step 20: trans-Dodec-2-enoyl-[acp] => Dodecanoyl-[acyl-carrier protein]. Dodecanoyl-[acyl-carrier protein] + NAD+ <=> trans-Dodec-2-enoyl-[acp] + NADH + H+ (R04724, EC 1.3.1.9). Catalysed by enoyl-[acyl-carrier protein] reductase I: J9260_02980. Alternatively: Dodecanoyl-[acyl-carrier protein] + NADP+ <=> trans-Dodec-2-enoyl-[acp] + NADPH + H+ (R04725, EC 1.3.1.10). Catalysed by enoyl-[acyl-carrier protein] reductase I: J9260_02980.
Step 21: Dodecanoyl-[acyl-carrier protein] + Malonyl-[acyl-carrier protein] => 3-Oxotetradecanoyl-[acp]. Dodecanoyl-[acyl-carrier protein] + Malonyl-[acyl-carrier protein] <=> 3-Oxotetradecanoyl-[acp] + CO2 + Acyl-carrier protein (R04726, EC 2.3.1.179). Catalysed by 3-oxoacyl-[acyl-carrier-protein] synthase II: fabF.
Step 22: 3-Oxotetradecanoyl-[acp] => (3R)-3-Hydroxytetradecanoyl-[acyl-carrier protein]. (3R)-3-Hydroxytetradecanoyl-[acyl-carrier protein] + NADP+ <=> 3-Oxotetradecanoyl-[acp] + NADPH + H+ (R04566, EC 1.1.1.100). Catalysed by 3-oxoacyl-[acyl-carrier protein] reductase: fabG.
Step 23: (3R)-3-Hydroxytetradecanoyl-[acyl-carrier protein] => trans-Tetradec-2-enoyl-[acp]. (3R)-3-Hydroxytetradecanoyl-[acyl-carrier protein] <=> trans-Tetradec-2-enoyl-[acp] + H2O (R04568, EC 4.2.1.59). Catalysed by 3-hydroxyacyl-[acyl-carrier protein] dehydratase / trans-2-decenoyl-[acyl-carrier protein] isomerase: fabA; 3-hydroxyacyl-[acyl-carrier-protein] dehydratase: fabZ.
Step 24: trans-Tetradec-2-enoyl-[acp] => Tetradecanoyl-[acp]. Tetradecanoyl-[acp] + NAD+ <=> trans-Tetradec-2-enoyl-[acp] + NADH + H+ (R04966, EC 1.3.1.9). Catalysed by enoyl-[acyl-carrier protein] reductase I: J9260_02980. Alternatively: Tetradecanoyl-[acp] + NADP+ <=> trans-Tetradec-2-enoyl-[acp] + NADPH + H+ (R04967, EC 1.3.1.10). Catalysed by enoyl-[acyl-carrier protein] reductase I: J9260_02980.
Step 25: Tetradecanoyl-[acp] + Malonyl-[acyl-carrier protein] => 3-Oxohexadecanoyl-[acp]. Tetradecanoyl-[acp] + Malonyl-[acyl-carrier protein] <=> 3-Oxohexadecanoyl-[acp] + CO2 + Acyl-carrier protein (R04968, EC 2.3.1.179). Catalysed by 3-oxoacyl-[acyl-carrier-protein] synthase II: fabF.
Step 26: 3-Oxohexadecanoyl-[acp] => (3R)-3-Hydroxypalmitoyl-[acyl-carrier protein]. (3R)-3-Hydroxypalmitoyl-[acyl-carrier protein] + NADP+ <=> 3-Oxohexadecanoyl-[acp] + NADPH + H+ (R04543, EC 1.1.1.100). Catalysed by 3-oxoacyl-[acyl-carrier protein] reductase: fabG.
Step 27: (3R)-3-Hydroxypalmitoyl-[acyl-carrier protein] => trans-Hexadec-2-enoyl-[acp]. (3R)-3-Hydroxypalmitoyl-[acyl-carrier protein] <=> trans-Hexadec-2-enoyl-[acp] + H2O (R04544, EC 4.2.1.59). Catalysed by 3-hydroxyacyl-[acyl-carrier protein] dehydratase / trans-2-decenoyl-[acyl-carrier protein] isomerase: fabA; 3-hydroxyacyl-[acyl-carrier-protein] dehydratase: fabZ.
Step 28: trans-Hexadec-2-enoyl-[acp] => Hexadecanoyl-[acp]. Hexadecanoyl-[acp] + NAD+ <=> trans-Hexadec-2-enoyl-[acp] + NADH + H+ (R04969, EC 1.3.1.9). Catalysed by enoyl-[acyl-carrier protein] reductase I: J9260_02980. Alternatively: Hexadecanoyl-[acp] + NADP+ <=> trans-Hexadec-2-enoyl-[acp] + NADPH + H+ (R04970, EC 1.3.1.10). Catalysed by enoyl-[acyl-carrier protein] reductase I: J9260_02980.

[Fatty acid biosynthesis, initiation (module M00082, complete in this genome)]
Step 1: Acetyl-CoA => Malonyl-CoA. ATP + Acetyl-CoA + HCO3- <=> ADP + Orthophosphate + Malonyl-CoA (R00742, EC 6.4.1.2). Catalysed by acetyl-CoA carboxylase, biotin carboxylase subunit: accC (J9260_05420); acetyl-CoA carboxylase carboxyl transferase subunit alpha: J9260_07315; acetyl-CoA carboxylase carboxyl transferase subunit beta: J9260_12995; acetyl-CoA carboxylase biotin carboxyl carrier protein: J9260_05425.
Step 2: Malonyl-CoA => Malonyl-[acyl-carrier protein]. Malonyl-CoA + Acyl-carrier protein <=> CoA + Malonyl-[acyl-carrier protein] (R01626, EC 2.3.1.39). Catalysed by [acyl-carrier-protein] S-malonyltransferase: fabD (J9260_08015).
Step 3: From the substrate of step 1: Acetyl-CoA => Acetyl-[acyl-carrier protein]. Reaction R01624.
Step 4: Acetyl-[acyl-carrier protein] + Malonyl-[acyl-carrier protein] => Acetoacetyl-[acp]. Reaction R04355 (fabF), as in step 1 of module M00083.
  Alternative to steps 3-4: Acetyl-CoA + Malonyl-[acyl-carrier protein] => Acetoacetyl-[acp]. Acetyl-CoA + Malonyl-[acyl-carrier protein] <=> Acetoacetyl-[acp] + CoA + CO2 (R10707, EC 2.3.1.180). Catalysed by 3-oxoacyl-[acyl-carrier-protein] synthase III: J9260_08230, J9260_16815.

[Further reactions]
  trans-Hexadec-2-enoyl-CoA <=> (S)-3-Hydroxyhexadecanoyl-CoA. (S)-3-Hydroxyhexadecanoyl-CoA <=> trans-Hexadec-2-enoyl-CoA + H2O (R04738, EC 4.2.1.17). Catalysed by 3-hydroxyacyl-CoA dehydrogenase / enoyl-CoA hydratase / 3-hydroxybutyryl-CoA epimerase: J9260_03270.
  (S)-3-Hydroxyhexadecanoyl-CoA <=> 3-Oxopalmitoyl-CoA. (S)-3-Hydroxyhexadecanoyl-CoA + NAD+ <=> 3-Oxopalmitoyl-CoA + NADH + H+ (R04737, EC 1.1.1.35). Catalysed by 3-hydroxyacyl-CoA dehydrogenase / enoyl-CoA hydratase / 3-hydroxybutyryl-CoA epimerase: J9260_03270.
  trans-Tetradec-2-enoyl-CoA <=> (S)-3-Hydroxytetradecanoyl-CoA. (S)-3-Hydroxytetradecanoyl-CoA <=> trans-Tetradec-2-enoyl-CoA + H2O (R04740, EC 4.2.1.17). Catalysed by 3-hydroxyacyl-CoA dehydrogenase / enoyl-CoA hydratase / 3-hydroxybutyryl-CoA epimerase: J9260_03270.
  (S)-3-Hydroxytetradecanoyl-CoA <=> 3-Oxotetradecanoyl-CoA. (S)-3-Hydroxytetradecanoyl-CoA + NAD+ <=> 3-Oxotetradecanoyl-CoA + NADH (R04739, EC 1.1.1.35). Catalysed by 3-hydroxyacyl-CoA dehydrogenase / enoyl-CoA hydratase / 3-hydroxybutyryl-CoA epimerase: J9260_03270.
  2-trans-Dodecenoyl-CoA <=> (S)-3-Hydroxydodecanoyl-CoA. (S)-3-Hydroxydodecanoyl-CoA <=> 2-trans-Dodecenoyl-CoA + H2O (R04170, EC 4.2.1.17). Catalysed by 3-hydroxyacyl-CoA dehydrogenase / enoyl-CoA hydratase / 3-hydroxybutyryl-CoA epimerase: J9260_03270.
  (S)-3-Hydroxydodecanoyl-CoA <=> 3-Oxododecanoyl-CoA. (S)-3-Hydroxydodecanoyl-CoA + NAD+ <=> 3-Oxododecanoyl-CoA + NADH + H+ (R04741, EC 1.1.1.35). Catalysed by 3-hydroxyacyl-CoA dehydrogenase / enoyl-CoA hydratase / 3-hydroxybutyryl-CoA epimerase: J9260_03270.
  trans-Dec-2-enoyl-CoA <=> (S)-Hydroxydecanoyl-CoA. (S)-Hydroxydecanoyl-CoA <=> trans-Dec-2-enoyl-CoA + H2O (R04744, EC 4.2.1.17). Catalysed by 3-hydroxyacyl-CoA dehydrogenase / enoyl-CoA hydratase / 3-hydroxybutyryl-CoA epimerase: J9260_03270.
  trans-Oct-2-enoyl-CoA <=> (S)-3-Hydroxyoctanoyl-CoA. (S)-3-Hydroxyoctanoyl-CoA <=> trans-Oct-2-enoyl-CoA + H2O (R04746, EC 4.2.1.17). Catalysed by 3-hydroxyacyl-CoA dehydrogenase / enoyl-CoA hydratase / 3-hydroxybutyryl-CoA epimerase: J9260_03270.
  (S)-3-Hydroxyoctanoyl-CoA <=> 3-Oxooctanoyl-CoA. (S)-3-Hydroxyoctanoyl-CoA + NAD+ <=> 3-Oxooctanoyl-CoA + NADH + H+ (R04745, EC 1.1.1.35). Catalysed by 3-hydroxyacyl-CoA dehydrogenase / enoyl-CoA hydratase / 3-hydroxybutyryl-CoA epimerase: J9260_03270.
  trans-Hex-2-enoyl-CoA <=> (S)-Hydroxyhexanoyl-CoA. (S)-Hydroxyhexanoyl-CoA <=> trans-Hex-2-enoyl-CoA + H2O (R04749, EC 4.2.1.17). Catalysed by 3-hydroxyacyl-CoA dehydrogenase / enoyl-CoA hydratase / 3-hydroxybutyryl-CoA epimerase: J9260_03270.
  (S)-Hydroxyhexanoyl-CoA <=> 3-Oxohexanoyl-CoA. (S)-Hydroxyhexanoyl-CoA + NAD+ <=> 3-Oxohexanoyl-CoA + NADH + H+ (R04748, EC 1.1.1.35). Catalysed by 3-hydroxyacyl-CoA dehydrogenase / enoyl-CoA hydratase / 3-hydroxybutyryl-CoA epimerase: J9260_03270.
  3-Oxohexanoyl-CoA <=> Butanoyl-CoA + Acetyl-CoA. Acetyl-CoA + Butanoyl-CoA <=> CoA + 3-Oxohexanoyl-CoA (R01177, EC 2.3.1.9). Catalysed by acetyl-CoA C-acetyltransferase: J9260_11010.
  Crotonoyl-CoA <=> (S)-3-Hydroxybutanoyl-CoA. (S)-3-Hydroxybutanoyl-CoA <=> Crotonoyl-CoA + H2O (R03026, EC 4.2.1.17). Catalysed by 3-hydroxyacyl-CoA dehydrogenase / enoyl-CoA hydratase / 3-hydroxybutyryl-CoA epimerase: J9260_03270.
  (S)-3-Hydroxybutanoyl-CoA <=> Acetoacetyl-CoA. (S)-3-Hydroxybutanoyl-CoA + NAD+ <=> Acetoacetyl-CoA + NADH + H+ (R01975, EC 1.1.1.35). Catalysed by 3-hydroxyacyl-CoA dehydrogenase / enoyl-CoA hydratase / 3-hydroxybutyryl-CoA epimerase: J9260_03270.
  Acetoacetyl-CoA <=> Acetyl-CoA. 2 Acetyl-CoA <=> CoA + Acetoacetyl-CoA (R00238, EC 2.3.1.9). Catalysed by acetyl-CoA C-acetyltransferase: J9260_11010.
  Hexadecanoic acid => Palmitoyl-CoA. ATP + Hexadecanoic acid + CoA <=> AMP + Palmitoyl-CoA + Diphosphate (R01280, EC 6.2.1.3). Catalysed by long-chain-fatty-acid---CoA ligase: J9260_03450.
  Hexadecanoyl-[acp] => 3-Oxostearoyl-[acp]. Hexadecanoyl-[acp] + Malonyl-[acyl-carrier protein] <=> 3-Oxostearoyl-[acp] + Acyl-carrier protein + CO2 (R07762, EC 2.3.1.179). Catalysed by 3-oxoacyl-[acyl-carrier-protein] synthase II: fabF.
  3-Oxostearoyl-[acp] => (3R)-3-Hydroxyoctadecanoyl-[acyl-carrier protein]. 3-Oxostearoyl-[acp] + NADPH + H+ <=> (3R)-3-Hydroxyoctadecanoyl-[acyl-carrier protein] + NADP+ (R07763, EC 1.1.1.100). Catalysed by 3-oxoacyl-[acyl-carrier protein] reductase: fabG.
  (3R)-3-Hydroxyoctadecanoyl-[acyl-carrier protein] => (2E)-Octadecenoyl-[acp]. (3R)-3-Hydroxyoctadecanoyl-[acyl-carrier protein] <=> (2E)-Octadecenoyl-[acp] + H2O (R07764, EC 2.3.1.-, 4.2.1.-). Catalysed by 3-hydroxyacyl-[acyl-carrier-protein] dehydratase: fabZ.
  (2E)-Octadecenoyl-[acp] => Octadecanoyl-[acyl-carrier protein]. (2E)-Octadecenoyl-[acp] + NADH + H+ <=> Octadecanoyl-[acyl-carrier protein] + NAD+ (R07765, EC 1.3.1.9). Catalysed by enoyl-[acyl-carrier protein] reductase I: J9260_02980.

[Modules complete in this genome]
  beta-Oxidation, acyl-CoA synthesis (M00086)
  Fatty acid biosynthesis, initiation (M00082)
  Fatty acid biosynthesis, elongation (M00083)
